Lreu_LR2 (Lactobacillus_reuteri_MM41A_GEM): Glycolysis / Gluconeogenesis
Organism: Limosilactobacillus reuteri
15 reactions and 52 genes.
The model file names no subsystems; reactions are grouped by the subsystem or pathway that their identifiers have in BiGG, VMH, KEGG or MetaCyc, so a group may be only a fragment of its pathway.

- D-Glycerate 2-phosphate ⇌ H2O + Phosphoenolpyruvate in the cytosol. Enolase (EC 4.2.1.11), encoded by DKZ28_03625 or lp_1920_missing. Rhea 10164, 10165; KEGG R00658; MetaNetX MNXR97932.
- ADP + H+ + Phosphoenolpyruvate → ATP + Pyruvate in the cytosol. Pyruvate kinase (EC 2.7.1.40), encoded by b1854_missing or DKZ28_10040. Rhea 18157, 18158; KEGG R00200; MetaNetX MNXR103371.
- L-Lactate + Nicotinamide adenine dinucleotide ⇌ H+ + Nicotinamide adenine dinucleotide - reduced + Pyruvate in the cytosol. L-lactate dehydrogenase (EC 1.1.1.27), encoded by ((LLMG_RS07210_missing or LLMG_RS02010_missing or DKZ28_06895) or (DKZ28_07860 or DKZ28_06895)) or (DKZ28_07970 or DKZ28_06700 or DKZ28_06890 or DKZ28_00900 or DKZ28_10215 or DKZ28_06895 or (DKZ28_03510 and DKZ28_03515 and DKZ28_03520)). Rhea 23444, 23445; KEGG R00703; MetaNetX MNXR101040.
- Coenzyme A + Nicotinamide adenine dinucleotide + Pyruvate → Acetyl-CoA + CO2 + Nicotinamide adenine dinucleotide - reduced in the cytosol. Pyruvate dehydrogenase (EC 1.2.1.-, 1.2.1.51, 1.2.4.1, 1.8.1.4, 2.3.1.12), encoded by (DKZ28_01900 and DKZ28_01895 and DKZ28_01890 and DKZ28_01905) or (DKZ28_01905 and DKZ28_01900 and b0114_missing). Rhea 28042, 28043; KEGG R00209; MetaNetX MNXR102425. Closed in the default model.
- D-Glucose 1-phosphate + H2O → D-Glucose + Phosphate in the cytosol. Glucose-1-phosphatase (EC 3.1.3.10), encoded by b3885_missing or b2293_missing or DKZ28_11185. Rhea 19933, 19934; KEGG R00304; MetaNetX MNXR99844.
- ATP + D-Glucose → ADP + D-Glucose 6-phosphate + H+ in the cytosol. Hexokinase (D-glucose:ATP) (EC 2.7.1.1, 2.7.1.2), encoded by DKZ28_02390. Rhea 17825, 17826; KEGG R00299; MetaNetX MNXR100612.
- D-Glucose 6-phosphate + H2O → D-Glucose + Phosphate in the cytosol. Glucose-6-phosphate phosphatase (EC 3.1.3.58, 3.1.3.9), encoded by b3826_missing or DKZ28_03830 or b2293_missing. Rhea 16689, 16690; KEGG R00303; MetaNetX MNXR99912.
- D-Glucose 6-phosphate ⇌ D-Fructose 6-phosphate in the cytosol. Glucose-6-phosphate isomerase (EC 5.3.1.9), encoded by DKZ28_08680. MetaNetX MNXR102535.
- ATP + D-Fructose 6-phosphate ⇌ ADP + D-Fructose 1,6-bisphosphate + H+ in the cytosol. Phosphofructokinase, PfkB (EC 2.7.1.11), encoded by DKZ28_08595. Rhea 16109, 16110; MetaNetX MNXR102507.
- D-Fructose 1,6-bisphosphate ⇌ Dihydroxyacetone phosphate + Glyceraldehyde 3-phosphate in the cytosol. Fructose-bisphosphate aldolase (EC 4.1.2.13), encoded by DKZ28_10635. Rhea 14729, 14730; KEGG R01068; MetaNetX MNXR99459.
- Dihydroxyacetone phosphate ⇌ Glyceraldehyde 3-phosphate in the cytosol. Triose-phosphate isomerase (EC 5.3.1.1), encoded by DKZ28_10630 or DKZ28_07725 or DKZ28_03620. Rhea 18585, 18586; KEGG R01015; MetaNetX MNXR104918.
- Glyceraldehyde 3-phosphate + Nicotinamide adenine dinucleotide + Phosphate ⇌ 3-Phospho-D-glyceroyl phosphate + H+ + Nicotinamide adenine dinucleotide - reduced in the cytosol. Glyceraldehyde-3-phosphate dehydrogenase (EC 1.2.1.12, 1.2.1.59), encoded by LLMG_RS02785_missing or DKZ28_03610. Rhea 10300, 10301; KEGG R01061; MetaNetX MNXR100040.
- 3-Phospho-D-glycerate + ATP ⇌ 3-Phospho-D-glyceroyl phosphate + ADP in the cytosol. Phosphoglycerate kinase (EC 2.7.2.3), encoded by DKZ28_03615. Rhea 14801, 14802; KEGG R01512; MetaNetX MNXR102538.
- D-Fructose 1,6-bisphosphate + H2O → D-Fructose 6-phosphate + Phosphate in the cytosol. Fructose-bisphosphatase (EC 3.1.3.11), encoded by b2930_missing or b4232_missing or b3925_missing or DKZ28_11185. Rhea 11064, 11065; MetaNetX MNXR99465.
- D-Glycerate 2-phosphate ⇌ 3-Phospho-D-glycerate in the cytosol. Phosphoglycerate mutase (EC 5.4.2.1, 5.4.2.11, 5.4.2.12), encoded by (((DKZ28_01770 or DKZ28_06310 or LLMG_RS07955_missing) or (DKZ28_06310 or b3612_missing)) or (DKZ28_02885 or lp_0900_missing or DKZ28_03975 or lp_1785_missing or DKZ28_01770 or lp_2785_missing or lp_2868_missing or DKZ28_06310 or DKZ28_03085)) or (DKZ28_10640 or DKZ28_10845 or DKZ28_01770 or DKZ28_06310 or DKZ28_03085 or DKZ28_02885 or DKZ28_03975). Rhea 15901, 15902; KEGG R01518; MetaNetX MNXR102547.